One subsystem of SRR9274769.asm1 (Gibbons-Lab/2021_microbiome_course_data), a genome-scale metabolic model of an organism or community that the file does not name: 3 reactions and 4 genes.
The model file names no subsystems; reactions are grouped by the subsystem or pathway that their identifiers have in BiGG, VMH, KEGG or MetaCyc, so a group may be only a fragment of its pathway.

reaction | equation | compartment | EC | gene rule | PMID
1,3-propanediol dehydrogenase | 3-Hydroxypropanal + H+ + NADH ⇌ 1,3-Propanediol + NAD+ | cytosol | 1.1.1.202 | k141_19_7 | -
Fumarate reductase / succinate dehydrogenase (irreversible) (periplasmic, membrane potential dissipating) | 2 H+ [periplasm] + Menaquinone 8 [cytosol] + Succinate [cytosol] → Fumarate [cytosol] + 2 H+ [cytosol] + Menaquinol 8 [cytosol] | several | - | k141_44_46 and k141_44_47 | -
Pyruvate,phosphate dikinase. | ATP + Phosphate + Pyruvate → AMP + H+ + Phosphoenolpyruvate + Diphosphate | cytosol | 2.7.9.1 | k141_46_16 | -

Subsystem: Central Metabolism